Glycine and Serine Metabolism in an organism or community that the file does not name
Subsystem of SRR9220178.asm1 (Gibbons-Lab/2021_microbiome_course_data), a genome-scale metabolic model of an organism or community that the file does not name. It holds 10 reactions and 10 genes.
The model file names no subsystems; reactions are grouped by the subsystem or pathway that their identifiers have in BiGG, VMH, KEGG or MetaCyc, so a group may be only a fragment of its pathway.

- ATP + (R)-Glycerate => D-Glycerate 2-phosphate + ADP + H+ in the cytosol. Glycerate kinase (EC 2.7.1.165, 2.7.1.31), encoded by k141_22_289 or k141_9_110.
- 3-Phospho-D-glycerate + NAD+ => 3-Phosphohydroxypyruvate + H+ + NADH in the cytosol. Phosphoglycerate dehydrogenase (EC 1.1.1.95), encoded by k141_19_13 or k141_62_7.
- 3-Phosphohydroxypyruvate + L-Glutamate => 2-Oxoglutarate + O-Phospho-L-serine in the cytosol. Phosphoserine transaminase (EC 2.6.1.52), no gene assigned.
- H2O + O-Phospho-L-serine => Phosphate + L-Serine in the cytosol. Phosphoserine phosphatase (L-serine) (EC 3.1.3.3), encoded by k141_9_25.
- L-Serine + 5,6,7,8-Tetrahydrofolate <=> Glycine + H2O + 5,10-Methylenetetrahydrofolate in the cytosol. Glycine hydroxymethyltransferase, reversible (EC 2.1.2.1), encoded by k141_22_189.
- Acetyl-CoA + Glycine <=> L-2-Amino-3-oxobutanoate + CoA in the cytosol. Glycine C-acetyltransferase (EC 2.3.1.29, 2.3.1.37), encoded by k141_25_135.
- L-Serine => Ammonium + Pyruvate in the cytosol. L-serine deaminase (EC 4.3.1.15, 4.3.1.17, 4.3.1.19), encoded by k141_60_9 or (k141_60_10 and k141_60_9).
- H2O + O2 + Sarcosine => Formaldehyde + Glycine + Hydrogen peroxide in the cytosol. Sarcosine oxidase (EC 1.5.3.1), no gene assigned.
- D-Serine => Ammonium + Pyruvate in the cytosol. D-serine deaminase (EC 4.3.1.18), encoded by k141_60_9.
- NAD+ + L-Threonine => L-2-Amino-3-oxobutanoate + H+ + NADH in the cytosol. L-threonine dehydrogenase (EC 1.1.1.103), encoded by k141_25_134.